Path2Models BMID000000140842: Inositol phosphate metabolism
Organism: Haemophilus influenzae (strain ATCC 51907 / DSM 11121 / KW20 / Rd)
4 reactions and 2 genes.
The model assigns no subsystems; reactions are grouped by the KEGG pathway of their KEGG reaction, so a group may be only a fragment of its pathway. Arrows are two-way because the pipeline did not curate directions.

1. D-glyceraldehyde-3-phosphate aldose-ketose-isomerase, EC 5.3.1.1
   glycerone phosphate <-> D-glyceraldehyde 3-phosphate  (intracellular)
   Genes: HI0678
   KEGG R01015

2. 1D-myo-Inositol 3-phosphate phosphohydrolase, EC 3.1.3.25
   H2O + 1D-myo-inositol 3-phosphate(2-) <-> myo-inositol + phosphate  (intracellular)
   Genes: HI0937
   KEGG R01187

3. 1D-myo-Inositol 4-phosphate phosphohydrolase, EC 3.1.3.25
   H2O + 1D-myo-inositol 4-phosphate(2-) <-> myo-inositol + phosphate  (intracellular)
   Genes: HI0937
   KEGG R01186

4. 1D-myo-Inositol 1-phosphate phosphohydrolase, EC 3.1.3.25
   H2O + 1D-myo-inositol 1-phosphate(2-) <-> myo-inositol + phosphate  (intracellular)
   Genes: HI0937
   KEGG R01185